Reactions with no subsystem in an organism or community that the file does not name (part 11 of 12)
Subsystem of yeastGEM (demilappa/WorkshopTest1), a genome-scale metabolic model of an organism or community that the file does not name. It holds 1756 reactions and 333 genes.

1382. diacylglycerol acyltransferase (1-16:0, 2-18:1, 3-16:1), lipid particle, EC 2.3.1.20, 2.3.1.22
   palmitoleoyl-CoA + diglyceride (1-16:0, 2-18:1) → CoA + triglyceride (1-16:0, 2-18:1, 3-16:1)  (lipid particle)
   Genes: DGA1
   Evidence: PMID 22345606

1383. TAG lipase (1-16:0, 2-18:1, 3-16:1), lipid particle, EC 3.1.1.-, 3.1.1.3
   triglyceride (1-16:0, 2-18:1, 3-16:1) + H2O → H+ + palmitoleate + diglyceride (1-16:0, 2-18:1)  (lipid particle)
   Genes: LDH1 or TGL4 or TGL3 or TGL5
   Evidence: PMID 22345606

1384. diacylglycerol acyltransferase (1-16:0, 2-18:1, 3-18:0), lipid particle, EC 2.3.1.20, 2.3.1.22
   stearoyl-CoA + diglyceride (1-16:0, 2-18:1) → CoA + triglyceride (1-16:0, 2-18:1, 3-18:0)  (lipid particle)
   Genes: DGA1
   Evidence: PMID 22345606

1385. TAG lipase (1-16:0, 2-18:1, 3-18:0), lipid particle, EC 3.1.1.-, 3.1.1.3
   triglyceride (1-16:0, 2-18:1, 3-18:0) + H2O → H+ + stearate + diglyceride (1-16:0, 2-18:1)  (lipid particle)
   Genes: LDH1 or TGL4 or TGL3 or TGL5
   Evidence: PMID 22345606

1386. fatty-acid--CoA ligase (octadecanoate), lipid particle, EC 6.2.1.3
   CoA + ATP + stearate ⇌ diphosphate + AMP + stearoyl-CoA  (lipid particle)
   Genes: FAA4 or FAA1
   Evidence: PMID 22345606

1387. glycerol-3-phosphate acyltransferase (18:0), lipid particle, EC 2.3.1.15, 2.3.1.42
   glycerol 3-phosphate + stearoyl-CoA → CoA + 1-acyl-sn-glycerol 3-phosphate (18:0)  (lipid particle)
   Genes: GPT2
   Evidence: PMID 22345606

1388. 1-acyl-sn-glycerol-3-phosphate acyltransferase (1-18:0, 2-18:1), lipid particle, EC 2.3.1.51, 3.1.1.3
   oleoyl-CoA + 1-acyl-sn-glycerol 3-phosphate (18:0) → CoA + phosphatidate (1-18:0, 2-18:1)  (lipid particle)
   Genes: SLC1 or TGL4 or TGL5
   Evidence: PMID 22345606

1389. dihydroxyacetone phosphate acyltransferase (18:0), lipid particle, EC 2.3.1.15, 2.3.1.42
   dihydroxyacetone phosphate + stearoyl-CoA → CoA + acylglycerone phosphate (18:0)  (lipid particle)
   Genes: GPT2
   Evidence: PMID 22345606

1390. acyl dhap reductase (18:0), lipid particle, EC 1.1.1.101
   H+ + acylglycerone phosphate (18:0) + NADPH → 1-acyl-sn-glycerol 3-phosphate (18:0) + NADP(+)  (lipid particle)
   Genes: AYR1
   Evidence: PMID 22345606

1391. diacylglycerol acyltransferase (1-16:0, 2-16:1, 3-18:0), lipid particle, EC 2.3.1.20, 2.3.1.22
   stearoyl-CoA + diglyceride (1-16:0, 2-16:1) → CoA + triglyceride (1-16:0, 2-16:1, 3-18:0)  (lipid particle)
   Genes: DGA1
   Evidence: PMID 22345606

1392. TAG lipase (1-16:0, 2-16:1, 3-18:0), lipid particle, EC 3.1.1.-, 3.1.1.3
   triglyceride (1-16:0, 2-16:1, 3-18:0) + H2O → H+ + stearate + diglyceride (1-16:0, 2-16:1)  (lipid particle)
   Genes: LDH1 or TGL4 or TGL3 or TGL5
   Evidence: PMID 22345606

1393. diacylglycerol acyltransferase (1-16:0, 2-16:1, 3-18:1), lipid particle, EC 2.3.1.20, 2.3.1.22
   oleoyl-CoA + diglyceride (1-16:0, 2-16:1) → CoA + triglyceride (1-16:0, 2-16:1, 3-18:1)  (lipid particle)
   Genes: DGA1
   Evidence: PMID 22345606

1394. TAG lipase (1-16:0, 2-16:1, 3-18:1), lipid particle, EC 3.1.1.-, 3.1.1.3
   triglyceride (1-16:0, 2-16:1, 3-18:1) + H2O → H+ + oleate + diglyceride (1-16:0, 2-16:1)  (lipid particle)
   Genes: LDH1 or TGL4 or TGL3 or TGL5
   Evidence: PMID 22345606

1395. fatty-acid--CoA ligase (octadecenoate), lipid particle, EC 6.2.1.3
   CoA + ATP + oleate ⇌ diphosphate + AMP + oleoyl-CoA  (lipid particle)
   Genes: FAA4 or FAA1
   Evidence: PMID 22345606

1396. glycerol-3-phosphate acyltransferase (18:1), lipid particle, EC 2.3.1.15, 2.3.1.42
   glycerol 3-phosphate + oleoyl-CoA → CoA + 1-acyl-sn-glycerol 3-phosphate (18:1)  (lipid particle)
   Genes: GPT2
   Evidence: PMID 22345606

1397. 1-acyl-sn-glycerol-3-phosphate acyltransferase (1-18:1, 2-18:1), lipid particle, EC 2.3.1.51, 3.1.1.3
   oleoyl-CoA + 1-acyl-sn-glycerol 3-phosphate (18:1) → CoA + phosphatidate (1-18:1, 2-18:1)  (lipid particle)
   Genes: SLC1 or TGL4 or TGL5
   Evidence: PMID 22345606

1398. dihydroxyacetone phosphate acyltransferase (18:1), lipid particle, EC 2.3.1.15, 2.3.1.42
   dihydroxyacetone phosphate + oleoyl-CoA → CoA + acylglycerone phosphate (18:1)  (lipid particle)
   Genes: GPT2
   Evidence: PMID 22345606

1399. acyl dhap reductase (18:1), lipid particle, EC 1.1.1.101
   H+ + acylglycerone phosphate (18:1) + NADPH → 1-acyl-sn-glycerol 3-phosphate (18:1) + NADP(+)  (lipid particle)
   Genes: AYR1
   Evidence: PMID 22345606

1400. diacylglycerol acyltransferase (1-16:0, 2-18:1, 3-18:1), lipid particle, EC 2.3.1.20, 2.3.1.22
   oleoyl-CoA + diglyceride (1-16:0, 2-18:1) → CoA + triglyceride (1-16:0, 2-18:1, 3-18:1)  (lipid particle)
   Genes: DGA1
   Evidence: PMID 22345606

1401. TAG lipase (1-16:0, 2-18:1, 3-18:1), lipid particle, EC 3.1.1.-, 3.1.1.3
   triglyceride (1-16:0, 2-18:1, 3-18:1) + H2O → H+ + oleate + diglyceride (1-16:0, 2-18:1)  (lipid particle)
   Genes: LDH1 or TGL4 or TGL3 or TGL5
   Evidence: PMID 22345606

1402. DAG lipase (1-16:0, 2-18:1), lipid particle, EC 3.1.1.3
   diglyceride (1-16:0, 2-18:1) + H2O → H+ + oleate + 1-monoglyceride (16:0)  (lipid particle)
   Genes: TGL3
   Evidence: PMID 22345606

1403. MAG lipase (1-16:0), lipid particle, EC 3.1.1.23
   H2O + 1-monoglyceride (16:0) → H+ + palmitate + glycerol  (lipid particle)
   Genes: YJU3
   Evidence: PMID 22345606

1404. diacylglycerol acyltransferase (1-16:1, 2-16:1, 3-18:1), lipid particle, EC 2.3.1.20, 2.3.1.22
   oleoyl-CoA + diglyceride (1-16:1, 2-16:1) → CoA + triglyceride (1-16:1, 2-16:1, 3-18:1)  (lipid particle)
   Genes: DGA1
   Evidence: PMID 22345606

1405. TAG lipase (1-16:1, 2-16:1, 3-18:1), lipid particle, EC 3.1.1.-, 3.1.1.3
   triglyceride (1-16:1, 2-16:1, 3-18:1) + H2O → H+ + oleate + diglyceride (1-16:1, 2-16:1)  (lipid particle)
   Genes: LDH1 or TGL4 or TGL3 or TGL5
   Evidence: PMID 22345606

1406. diacylglycerol acyltransferase (1-16:1, 2-16:1, 3-16:0), lipid particle, EC 2.3.1.20, 2.3.1.22
   palmitoyl-CoA + diglyceride (1-16:1, 2-16:1) → CoA + triglyceride (1-16:1, 2-16:1, 3-16:0)  (lipid particle)
   Genes: DGA1
   Evidence: PMID 22345606

1407. TAG lipase (1-16:1, 2-16:1, 3-16:0), lipid particle, EC 3.1.1.-, 3.1.1.3
   triglyceride (1-16:1, 2-16:1, 3-16:0) + H2O → H+ + palmitate + diglyceride (1-16:1, 2-16:1)  (lipid particle)
   Genes: LDH1 or TGL4 or TGL3 or TGL5
   Evidence: PMID 22345606

1408. diacylglycerol acyltransferase (1-16:1, 2-16:1, 3-16:1), lipid particle, EC 2.3.1.20, 2.3.1.22
   palmitoleoyl-CoA + diglyceride (1-16:1, 2-16:1) → CoA + triglyceride (1-16:1, 2-16:1, 3-16:1)  (lipid particle)
   Genes: DGA1
   Evidence: PMID 22345606

1409. TAG lipase (1-16:1, 2-16:1, 3-16:1), lipid particle, EC 3.1.1.-, 3.1.1.3
   triglyceride (1-16:1, 2-16:1, 3-16:1) + H2O → H+ + palmitoleate + diglyceride (1-16:1, 2-16:1)  (lipid particle)
   Genes: LDH1 or TGL4 or TGL3 or TGL5
   Evidence: PMID 22345606

1410. diacylglycerol acyltransferase (1-16:1, 2-16:1, 3-18:0), lipid particle, EC 2.3.1.20, 2.3.1.22
   stearoyl-CoA + diglyceride (1-16:1, 2-16:1) → CoA + triglyceride (1-16:1, 2-16:1, 3-18:0)  (lipid particle)
   Genes: DGA1
   Evidence: PMID 22345606

1411. TAG lipase (1-16:1, 2-16:1, 3-18:0), lipid particle, EC 3.1.1.-, 3.1.1.3
   triglyceride (1-16:1, 2-16:1, 3-18:0) + H2O → H+ + stearate + diglyceride (1-16:1, 2-16:1)  (lipid particle)
   Genes: LDH1 or TGL4 or TGL3 or TGL5
   Evidence: PMID 22345606

1412. DAG lipase (1-16:1, 2-16:1), lipid particle, EC 3.1.1.3
   diglyceride (1-16:1, 2-16:1) + H2O → H+ + palmitoleate + 1-monoglyceride (16:1)  (lipid particle)
   Genes: TGL3
   Evidence: PMID 22345606

1413. MAG lipase (1-16:1), lipid particle, EC 3.1.1.23
   H2O + 1-monoglyceride (16:1) → H+ + palmitoleate + glycerol  (lipid particle)
   Genes: YJU3
   Evidence: PMID 22345606

1414. diacylglycerol acyltransferase (1-16:1, 2-18:1, 3-18:1), lipid particle, EC 2.3.1.20, 2.3.1.22
   oleoyl-CoA + diglyceride (1-16:1, 2-18:1) → CoA + triglyceride (1-16:1, 2-18:1, 3-18:1)  (lipid particle)
   Genes: DGA1
   Evidence: PMID 22345606

1415. TAG lipase (1-16:1, 2-18:1, 3-18:1), lipid particle, EC 3.1.1.-, 3.1.1.3
   triglyceride (1-16:1, 2-18:1, 3-18:1) + H2O → H+ + oleate + diglyceride (1-16:1, 2-18:1)  (lipid particle)
   Genes: LDH1 or TGL4 or TGL3 or TGL5
   Evidence: PMID 22345606

1416. diacylglycerol acyltransferase (1-16:1, 2-18:1, 3-16:0), lipid particle, EC 2.3.1.20, 2.3.1.22
   palmitoyl-CoA + diglyceride (1-16:1, 2-18:1) → CoA + triglyceride (1-16:1, 2-18:1, 3-16:0)  (lipid particle)
   Genes: DGA1
   Evidence: PMID 22345606

1417. TAG lipase (1-16:1, 2-18:1, 3-16:0), lipid particle, EC 3.1.1.-, 3.1.1.3
   triglyceride (1-16:1, 2-18:1, 3-16:0) + H2O → H+ + palmitate + diglyceride (1-16:1, 2-18:1)  (lipid particle)
   Genes: LDH1 or TGL4 or TGL3 or TGL5
   Evidence: PMID 22345606

1418. diacylglycerol acyltransferase (1-16:1, 2-18:1, 3-16:1), lipid particle, EC 2.3.1.20, 2.3.1.22
   palmitoleoyl-CoA + diglyceride (1-16:1, 2-18:1) → CoA + triglyceride (1-16:1, 2-18:1, 3-16:1)  (lipid particle)
   Genes: DGA1
   Evidence: PMID 22345606

1419. TAG lipase (1-16:1, 2-18:1, 3-16:1), lipid particle, EC 3.1.1.-, 3.1.1.3
   triglyceride (1-16:1, 2-18:1, 3-16:1) + H2O → H+ + palmitoleate + diglyceride (1-16:1, 2-18:1)  (lipid particle)
   Genes: LDH1 or TGL4 or TGL3 or TGL5
   Evidence: PMID 22345606

1420. diacylglycerol acyltransferase (1-16:1, 2-18:1, 3-18:0), lipid particle, EC 2.3.1.20, 2.3.1.22
   stearoyl-CoA + diglyceride (1-16:1, 2-18:1) → CoA + triglyceride (1-16:1, 2-18:1, 3-18:0)  (lipid particle)
   Genes: DGA1
   Evidence: PMID 22345606

1421. TAG lipase (1-16:1, 2-18:1, 3-18:0), lipid particle, EC 3.1.1.-, 3.1.1.3
   triglyceride (1-16:1, 2-18:1, 3-18:0) + H2O → H+ + stearate + diglyceride (1-16:1, 2-18:1)  (lipid particle)
   Genes: LDH1 or TGL4 or TGL3 or TGL5
   Evidence: PMID 22345606

1422. DAG lipase (1-16:1, 2-18:1), lipid particle, EC 3.1.1.3
   diglyceride (1-16:1, 2-18:1) + H2O → H+ + oleate + 1-monoglyceride (16:1)  (lipid particle)
   Genes: TGL3
   Evidence: PMID 22345606

1423. diacylglycerol acyltransferase (1-18:0, 2-16:1, 3-18:1), lipid particle, EC 2.3.1.20, 2.3.1.22
   oleoyl-CoA + diglyceride (1-18:0, 2-16:1) → CoA + triglyceride (1-18:0, 2-16:1, 3-18:1)  (lipid particle)
   Genes: DGA1
   Evidence: PMID 22345606

1424. TAG lipase (1-18:0, 2-16:1, 3-18:1), lipid particle, EC 3.1.1.-, 3.1.1.3
   triglyceride (1-18:0, 2-16:1, 3-18:1) + H2O → H+ + oleate + diglyceride (1-18:0, 2-16:1)  (lipid particle)
   Genes: LDH1 or TGL4 or TGL3 or TGL5
   Evidence: PMID 22345606

1425. diacylglycerol acyltransferase (1-18:0, 2-16:1, 3-16:0), lipid particle, EC 2.3.1.20, 2.3.1.22
   palmitoyl-CoA + diglyceride (1-18:0, 2-16:1) → CoA + triglyceride (1-18:0, 2-16:1, 3-16:0)  (lipid particle)
   Genes: DGA1
   Evidence: PMID 22345606

1426. TAG lipase (1-18:0, 2-16:1, 3-16:0), lipid particle, EC 3.1.1.-, 3.1.1.3
   triglyceride (1-18:0, 2-16:1, 3-16:0) + H2O → H+ + palmitate + diglyceride (1-18:0, 2-16:1)  (lipid particle)
   Genes: LDH1 or TGL4 or TGL3 or TGL5
   Evidence: PMID 22345606

1427. diacylglycerol acyltransferase (1-18:0, 2-16:1, 3-16:1), lipid particle, EC 2.3.1.20, 2.3.1.22
   palmitoleoyl-CoA + diglyceride (1-18:0, 2-16:1) → CoA + triglyceride (1-18:0, 2-16:1, 3-16:1)  (lipid particle)
   Genes: DGA1
   Evidence: PMID 22345606

1428. TAG lipase (1-18:0, 2-16:1, 3-16:1), lipid particle, EC 3.1.1.-, 3.1.1.3
   triglyceride (1-18:0, 2-16:1, 3-16:1) + H2O → H+ + palmitoleate + diglyceride (1-18:0, 2-16:1)  (lipid particle)
   Genes: LDH1 or TGL4 or TGL3 or TGL5
   Evidence: PMID 22345606

1429. diacylglycerol acyltransferase (1-18:0, 2-16:1, 3-18:0), lipid particle, EC 2.3.1.20, 2.3.1.22
   stearoyl-CoA + diglyceride (1-18:0, 2-16:1) → CoA + triglyceride (1-18:0, 2-16:1, 3-18:0)  (lipid particle)
   Genes: DGA1
   Evidence: PMID 22345606

1430. TAG lipase (1-18:0, 2-16:1, 3-18:0), lipid particle, EC 3.1.1.-, 3.1.1.3
   triglyceride (1-18:0, 2-16:1, 3-18:0) + H2O → H+ + stearate + diglyceride (1-18:0, 2-16:1)  (lipid particle)
   Genes: LDH1 or TGL4 or TGL3 or TGL5
   Evidence: PMID 22345606

1431. DAG lipase (1-18:0, 2-16:1), lipid particle, EC 3.1.1.3
   diglyceride (1-18:0, 2-16:1) + H2O → H+ + palmitoleate + 1-monoglyceride (18:0)  (lipid particle)
   Genes: TGL3
   Evidence: PMID 22345606

1432. MAG lipase (1-18:0), lipid particle, EC 3.1.1.23
   H2O + 1-monoglyceride (18:0) → H+ + stearate + glycerol  (lipid particle)
   Genes: YJU3
   Evidence: PMID 22345606

1433. diacylglycerol acyltransferase (1-18:0, 2-18:1, 3-18:1), lipid particle, EC 2.3.1.20, 2.3.1.22
   oleoyl-CoA + diglyceride (1-18:0, 2-18:1) → CoA + triglyceride (1-18:0, 2-18:1, 3-18:1)  (lipid particle)
   Genes: DGA1
   Evidence: PMID 22345606

1434. TAG lipase (1-18:0, 2-18:1, 3-18:1), lipid particle, EC 3.1.1.-, 3.1.1.3
   triglyceride (1-18:0, 2-18:1, 3-18:1) + H2O → H+ + oleate + diglyceride (1-18:0, 2-18:1)  (lipid particle)
   Genes: LDH1 or TGL4 or TGL3 or TGL5
   Evidence: PMID 22345606

1435. diacylglycerol acyltransferase (1-18:0, 2-18:1, 3-16:0), lipid particle, EC 2.3.1.20, 2.3.1.22
   palmitoyl-CoA + diglyceride (1-18:0, 2-18:1) → CoA + triglyceride (1-18:0, 2-18:1, 3-16:0)  (lipid particle)
   Genes: DGA1
   Evidence: PMID 22345606

1436. TAG lipase (1-18:0, 2-18:1, 3-16:0), lipid particle, EC 3.1.1.-, 3.1.1.3
   triglyceride (1-18:0, 2-18:1, 3-16:0) + H2O → H+ + palmitate + diglyceride (1-18:0, 2-18:1)  (lipid particle)
   Genes: LDH1 or TGL4 or TGL3 or TGL5
   Evidence: PMID 22345606

1437. diacylglycerol acyltransferase (1-18:0, 2-18:1, 3-16:1), lipid particle, EC 2.3.1.20, 2.3.1.22
   palmitoleoyl-CoA + diglyceride (1-18:0, 2-18:1) → CoA + triglyceride (1-18:0, 2-18:1, 3-16:1)  (lipid particle)
   Genes: DGA1
   Evidence: PMID 22345606

1438. TAG lipase (1-18:0, 2-18:1, 3-16:1), lipid particle, EC 3.1.1.-, 3.1.1.3
   triglyceride (1-18:0, 2-18:1, 3-16:1) + H2O → H+ + palmitoleate + diglyceride (1-18:0, 2-18:1)  (lipid particle)
   Genes: LDH1 or TGL4 or TGL3 or TGL5
   Evidence: PMID 22345606

1439. diacylglycerol acyltransferase (1-18:0, 2-18:1, 3-18:0), lipid particle, EC 2.3.1.20, 2.3.1.22
   stearoyl-CoA + diglyceride (1-18:0, 2-18:1) → CoA + triglyceride (1-18:0, 2-18:1, 3-18:0)  (lipid particle)
   Genes: DGA1
   Evidence: PMID 22345606

1440. TAG lipase (1-18:0, 2-18:1, 3-18:0), lipid particle, EC 3.1.1.-, 3.1.1.3
   triglyceride (1-18:0, 2-18:1, 3-18:0) + H2O → H+ + stearate + diglyceride (1-18:0, 2-18:1)  (lipid particle)
   Genes: LDH1 or TGL4 or TGL3 or TGL5
   Evidence: PMID 22345606

1441. DAG lipase (1-18:0, 2-18:1), lipid particle, EC 3.1.1.3
   diglyceride (1-18:0, 2-18:1) + H2O → H+ + oleate + 1-monoglyceride (18:0)  (lipid particle)
   Genes: TGL3
   Evidence: PMID 22345606

1442. diacylglycerol acyltransferase (1-18:1, 2-16:1, 3-18:1), lipid particle, EC 2.3.1.20, 2.3.1.22
   oleoyl-CoA + diglyceride (1-18:1, 2-16:1) → CoA + triglyceride (1-18:1, 2-16:1, 3-18:1)  (lipid particle)
   Genes: DGA1
   Evidence: PMID 22345606

1443. TAG lipase (1-18:1, 2-16:1, 3-18:1), lipid particle, EC 3.1.1.-, 3.1.1.3
   triglyceride (1-18:1, 2-16:1, 3-18:1) + H2O → H+ + oleate + diglyceride (1-18:1, 2-16:1)  (lipid particle)
   Genes: LDH1 or TGL4 or TGL3 or TGL5
   Evidence: PMID 22345606

1444. diacylglycerol acyltransferase (1-18:1, 2-16:1, 3-16:0), lipid particle, EC 2.3.1.20, 2.3.1.22
   palmitoyl-CoA + diglyceride (1-18:1, 2-16:1) → CoA + triglyceride (1-18:1, 2-16:1, 3-16:0)  (lipid particle)
   Genes: DGA1
   Evidence: PMID 22345606

1445. TAG lipase (1-18:1, 2-16:1, 3-16:0), lipid particle, EC 3.1.1.-, 3.1.1.3
   triglyceride (1-18:1, 2-16:1, 3-16:0) + H2O → H+ + palmitate + diglyceride (1-18:1, 2-16:1)  (lipid particle)
   Genes: LDH1 or TGL4 or TGL3 or TGL5
   Evidence: PMID 22345606

1446. diacylglycerol acyltransferase (1-18:1, 2-16:1, 3-16:1), lipid particle, EC 2.3.1.20, 2.3.1.22
   palmitoleoyl-CoA + diglyceride (1-18:1, 2-16:1) → CoA + triglyceride (1-18:1, 2-16:1, 3-16:1)  (lipid particle)
   Genes: DGA1
   Evidence: PMID 22345606

1447. TAG lipase (1-18:1, 2-16:1, 3-16:1), lipid particle, EC 3.1.1.-, 3.1.1.3
   triglyceride (1-18:1, 2-16:1, 3-16:1) + H2O → H+ + palmitoleate + diglyceride (1-18:1, 2-16:1)  (lipid particle)
   Genes: LDH1 or TGL4 or TGL3 or TGL5
   Evidence: PMID 22345606

1448. diacylglycerol acyltransferase (1-18:1, 2-16:1, 3-18:0), lipid particle, EC 2.3.1.20, 2.3.1.22
   stearoyl-CoA + diglyceride (1-18:1, 2-16:1) → CoA + triglyceride (1-18:1, 2-16:1, 3-18:0)  (lipid particle)
   Genes: DGA1
   Evidence: PMID 22345606

1449. TAG lipase (1-18:1, 2-16:1, 3-18:0), lipid particle, EC 3.1.1.-, 3.1.1.3
   triglyceride (1-18:1, 2-16:1, 3-18:0) + H2O → H+ + stearate + diglyceride (1-18:1, 2-16:1)  (lipid particle)
   Genes: LDH1 or TGL4 or TGL3 or TGL5
   Evidence: PMID 22345606

1450. DAG lipase (1-18:1, 2-16:1), lipid particle, EC 3.1.1.3
   diglyceride (1-18:1, 2-16:1) + H2O → H+ + palmitoleate + 1-monoglyceride (18:1)  (lipid particle)
   Genes: TGL3
   Evidence: PMID 22345606

1451. MAG lipase (1-18:1), lipid particle, EC 3.1.1.23
   H2O + 1-monoglyceride (18:1) → H+ + oleate + glycerol  (lipid particle)
   Genes: YJU3
   Evidence: PMID 22345606

1452. diacylglycerol acyltransferase (1-18:1, 2-18:1, 3-18:1), lipid particle, EC 2.3.1.20, 2.3.1.22
   oleoyl-CoA + diglyceride (1-18:1, 2-18:1) → CoA + triglyceride (1-18:1, 2-18:1, 3-18:1)  (lipid particle)
   Genes: DGA1
   Evidence: PMID 22345606

1453. TAG lipase (1-18:1, 2-18:1, 3-18:1), lipid particle, EC 3.1.1.-, 3.1.1.3
   triglyceride (1-18:1, 2-18:1, 3-18:1) + H2O → H+ + oleate + diglyceride (1-18:1, 2-18:1)  (lipid particle)
   Genes: LDH1 or TGL4 or TGL3 or TGL5
   Evidence: PMID 22345606

1454. diacylglycerol acyltransferase (1-18:1, 2-18:1, 3-16:0), lipid particle, EC 2.3.1.20, 2.3.1.22
   palmitoyl-CoA + diglyceride (1-18:1, 2-18:1) → CoA + triglyceride (1-18:1, 2-18:1, 3-16:0)  (lipid particle)
   Genes: DGA1
   Evidence: PMID 22345606

1455. TAG lipase (1-18:1, 2-18:1, 3-16:0), lipid particle, EC 3.1.1.-, 3.1.1.3
   triglyceride (1-18:1, 2-18:1, 3-16:0) + H2O → H+ + palmitate + diglyceride (1-18:1, 2-18:1)  (lipid particle)
   Genes: LDH1 or TGL4 or TGL3 or TGL5
   Evidence: PMID 22345606

1456. diacylglycerol acyltransferase (1-18:1, 2-18:1, 3-16:1), lipid particle, EC 2.3.1.20, 2.3.1.22
   palmitoleoyl-CoA + diglyceride (1-18:1, 2-18:1) → CoA + triglyceride (1-18:1, 2-18:1, 3-16:1)  (lipid particle)
   Genes: DGA1
   Evidence: PMID 22345606

1457. TAG lipase (1-18:1, 2-18:1, 3-16:1), lipid particle, EC 3.1.1.-, 3.1.1.3
   triglyceride (1-18:1, 2-18:1, 3-16:1) + H2O → H+ + palmitoleate + diglyceride (1-18:1, 2-18:1)  (lipid particle)
   Genes: LDH1 or TGL4 or TGL3 or TGL5
   Evidence: PMID 22345606

1458. diacylglycerol acyltransferase (1-18:1, 2-18:1, 3-18:0), lipid particle, EC 2.3.1.20, 2.3.1.22
   stearoyl-CoA + diglyceride (1-18:1, 2-18:1) → CoA + triglyceride (1-18:1, 2-18:1, 3-18:0)  (lipid particle)
   Genes: DGA1
   Evidence: PMID 22345606

1459. TAG lipase (1-18:1, 2-18:1, 3-18:0), lipid particle, EC 3.1.1.-, 3.1.1.3
   triglyceride (1-18:1, 2-18:1, 3-18:0) + H2O → H+ + stearate + diglyceride (1-18:1, 2-18:1)  (lipid particle)
   Genes: LDH1 or TGL4 or TGL3 or TGL5
   Evidence: PMID 22345606

1460. DAG lipase (1-18:1, 2-18:1), lipid particle, EC 3.1.1.3
   diglyceride (1-18:1, 2-18:1) + H2O → H+ + oleate + 1-monoglyceride (18:1)  (lipid particle)
   Genes: TGL3
   Evidence: PMID 22345606

1461. lysoPE (1-16:0) oleoyl-CoA acyltransferase, lipid particle, EC 3.1.1.3
   oleoyl-CoA + 1-acylglycerophosphoethanolamine (16:0) → CoA + phosphatidylethanolamine (1-16:0, 2-18:1)  (lipid particle)
   Genes: TGL3
   Evidence: PMID 20016004

1462. PE phospholipase A2 (1-16:0, 2-18:1), lipid particle, EC 3.1.1.3
   H2O + phosphatidylethanolamine (1-16:0, 2-18:1) → H+ + oleate + 1-acylglycerophosphoethanolamine (16:0)  (lipid particle)
   Genes: TGL4
   Evidence: PMID 22345606

1463. lysoPE (1-16:1) oleoyl-CoA acyltransferase, lipid particle, EC 3.1.1.3
   oleoyl-CoA + 1-acylglycerophosphoethanolamine (16:1) → CoA + phosphatidylethanolamine (1-16:1, 2-18:1)  (lipid particle)
   Genes: TGL3
   Evidence: PMID 20016004

1464. PE phospholipase A2 (1-16:1, 2-18:1), lipid particle, EC 3.1.1.3
   H2O + phosphatidylethanolamine (1-16:1, 2-18:1) → H+ + oleate + 1-acylglycerophosphoethanolamine (16:1)  (lipid particle)
   Genes: TGL4
   Evidence: PMID 22345606

1465. lysoPE (1-18:0) oleoyl-CoA acyltransferase, lipid particle, EC 3.1.1.3
   oleoyl-CoA + 1-acylglycerophosphoethanolamine (18:0) → CoA + phosphatidylethanolamine (1-18:0, 2-18:1)  (lipid particle)
   Genes: TGL3
   Evidence: PMID 20016004

1466. PE phospholipase A2 (1-18:0, 2-18:1), lipid particle, EC 3.1.1.3
   H2O + phosphatidylethanolamine (1-18:0, 2-18:1) → H+ + oleate + 1-acylglycerophosphoethanolamine (18:0)  (lipid particle)
   Genes: TGL4
   Evidence: PMID 22345606

1467. lysoPE (1-18:1) oleoyl-CoA acyltransferase, lipid particle, EC 3.1.1.3
   oleoyl-CoA + 1-acylglycerophosphoethanolamine (18:1) → CoA + phosphatidylethanolamine (1-18:1, 2-18:1)  (lipid particle)
   Genes: TGL3
   Evidence: PMID 20016004

1468. PE phospholipase A2 (1-18:1, 2-18:1), lipid particle, EC 3.1.1.3
   H2O + phosphatidylethanolamine (1-18:1, 2-18:1) → H+ + oleate + 1-acylglycerophosphoethanolamine (18:1)  (lipid particle)
   Genes: TGL4
   Evidence: PMID 22345606

1469. DAG lipase (1-16:0, 2-16:1), lipid particle, EC 3.1.1.3
   diglyceride (1-16:0, 2-16:1) + H2O → H+ + palmitoleate + 1-monoglyceride (16:0)  (lipid particle)
   Genes: TGL3
   Evidence: PMID 22345606

1470. ergosteryl ester hydrolase (18:1), lipid particle, EC 3.1.1.13
   H2O + ergosteryl oleate → ergosterol + H+ + oleate  (lipid particle)
   Genes: TGL1 or YEH1
   Evidence: PMID 16835446, 14640980

1471. episteryl ester hydrolase (16:1), lipid particle, EC 3.1.1.13
   H2O + episteryl palmitoleate → H+ + palmitoleate + episterol  (lipid particle)
   Genes: YEH1
   Evidence: PMID 16835446

1472. episteryl ester hydrolase (18:1), lipid particle, EC 3.1.1.13
   H2O + episteryl oleate → H+ + oleate + episterol  (lipid particle)
   Genes: YEH1
   Evidence: PMID 16835446

1473. fecosteryl ester hydrolase (16:1), lipid particle, EC 3.1.1.13
   H2O + fecosteryl palmitoleate → fecosterol + H+ + palmitoleate  (lipid particle)
   Genes: YEH1
   Evidence: PMID 16835446

1474. fecosteryl ester hydrolase (18:1), lipid particle, EC 3.1.1.13
   H2O + fecosteryl oleate → fecosterol + H+ + oleate  (lipid particle)
   Genes: YEH1
   Evidence: PMID 16835446

1475. lanosteryl ester hydrolase (16:1), lipid particle, EC 3.1.1.13
   H2O + lanosteryl palmitoleate → H+ + palmitoleate + lanosterol  (lipid particle)
   Genes: YEH1
   Evidence: PMID 16835446

1476. lanosteryl ester hydrolase (18:1), lipid particle, EC 3.1.1.13
   H2O + lanosteryl oleate → H+ + oleate + lanosterol  (lipid particle)
   Genes: YEH1
   Evidence: PMID 16835446

1477. zymosteryl ester hydrolase (16:1), lipid particle, EC 3.1.1.13
   H2O + zymosteryl palmitoleate → H+ + zymosterol + palmitoleate  (lipid particle)
   Genes: YEH1
   Evidence: PMID 16835446

1478. zymosteryl ester hydrolase (18:1), lipid particle, EC 3.1.1.13
   H2O + zymosteryl oleate → H+ + zymosterol + oleate  (lipid particle)
   Genes: YEH1
   Evidence: PMID 16835446

1479. zymosteryl ester hydrolase (16:1), cell envelope, EC 3.1.1.13
   H2O + zymosteryl palmitoleate → H+ + zymosterol + palmitoleate  (cell envelope)
   Genes: YEH2
   Evidence: PMID 15632184

1480. zymosteryl ester hydrolase (18:1), cell envelope, EC 3.1.1.13
   H2O + zymosteryl oleate → H+ + zymosterol + oleate  (cell envelope)
   Genes: YEH2
   Evidence: PMID 15632184

1481. DAG lipase (1-16:0, 2-18:1), mitochondrion, EC 3.1.1.3
   H2O + diglyceride (1-16:0, 2-18:1) → H+ + 1-monoglyceride (16:0) + oleate  (mitochondrion)
   Genes: TGL2
   Evidence: PMID 22345606

1482. DAG lipase (1-16:1, 2-18:1), mitochondrion, EC 3.1.1.3
   H2O + diglyceride (1-16:1, 2-18:1) → H+ + oleate + 1-monoglyceride (16:1)  (mitochondrion)
   Genes: TGL2
   Evidence: PMID 22345606

1483. DAG lipase (1-18:0, 2-18:1), mitochondrion, EC 3.1.1.3
   H2O + diglyceride (1-18:0, 2-18:1) → H+ + oleate + 1-monoglyceride (18:0)  (mitochondrion)
   Genes: TGL2
   Evidence: PMID 22345606

1484. DAG lipase (1-18:1, 2-18:1), mitochondrion, EC 3.1.1.3
   H2O + diglyceride (1-18:1, 2-18:1) → H+ + oleate + 1-monoglyceride (18:1)  (mitochondrion)
   Genes: TGL2
   Evidence: PMID 22345606

1485. PC phospholipase A2 (1-16:0, 2-16:1), lipid particle, EC 3.1.1.3
   H2O + phosphatidylcholine (1-16:0, 2-16:1) → H+ + palmitoleate + 1-acylglycerophosphocholine (16:0)  (lipid particle)
   Genes: TGL4
   Evidence: PMID 22345606

1486. PC phospholipase A2 (1-16:1, 2-16:1), lipid particle, EC 3.1.1.3
   H2O + phosphatidylcholine (1-16:1, 2-16:1) → H+ + palmitoleate + 1-acylglycerophosphocholine (16:1)  (lipid particle)
   Genes: TGL4
   Evidence: PMID 22345606

1487. PC phospholipase A2 (1-18:0, 2-16:1), lipid particle, EC 3.1.1.3
   H2O + phosphatidylcholine (1-18:0, 2-16:1) → H+ + palmitoleate + 1-acylglycerophosphocholine (18:0)  (lipid particle)
   Genes: TGL4
   Evidence: PMID 22345606

1488. PC phospholipase A2 (1-18:1, 2-16:1), lipid particle, EC 3.1.1.3
   H2O + phosphatidylcholine (1-18:1, 2-16:1) → H+ + palmitoleate + 1-acylglycerophosphocholine (18:1)  (lipid particle)
   Genes: TGL4
   Evidence: PMID 22345606

1489. PC phospholipase A2 (1-16:0, 2-18:1), lipid particle, EC 3.1.1.3
   H2O + phosphatidylcholine (1-16:0, 2-18:1) → H+ + oleate + 1-acylglycerophosphocholine (16:0)  (lipid particle)
   Genes: TGL4
   Evidence: PMID 22345606

1490. PC phospholipase A2 (1-16:1, 2-18:1), lipid particle, EC 3.1.1.3
   H2O + phosphatidylcholine (1-16:1, 2-18:1) → H+ + oleate + 1-acylglycerophosphocholine (16:1)  (lipid particle)
   Genes: TGL4
   Evidence: PMID 22345606

1491. PC phospholipase A2 (1-18:0, 2-18:1), lipid particle, EC 3.1.1.3
   H2O + phosphatidylcholine (1-18:0, 2-18:1) → H+ + oleate + 1-acylglycerophosphocholine (18:0)  (lipid particle)
   Genes: TGL4
   Evidence: PMID 22345606

1492. PC phospholipase A2 (1-18:1, 2-18:1), lipid particle, EC 3.1.1.3
   H2O + phosphatidylcholine (1-18:1, 2-18:1) → H+ + oleate + 1-acylglycerophosphocholine (18:1)  (lipid particle)
   Genes: TGL4
   Evidence: PMID 22345606

1493. PE phospholipase A2 (1-16:0, 2-16:1), lipid particle, EC 3.1.1.3
   H2O + phosphatidylethanolamine (1-16:0, 2-16:1) → H+ + palmitoleate + 1-acylglycerophosphoethanolamine (16:0)  (lipid particle)
   Genes: TGL4
   Evidence: PMID 22345606

1494. PE phospholipase A2 (1-16:1, 2-16:1), lipid particle, EC 3.1.1.3
   H2O + phosphatidylethanolamine (1-16:1, 2-16:1) → H+ + palmitoleate + 1-acylglycerophosphoethanolamine (16:1)  (lipid particle)
   Genes: TGL4
   Evidence: PMID 22345606

1495. PE phospholipase A2 (1-18:0, 2-16:1), lipid particle, EC 3.1.1.3
   H2O + phosphatidylethanolamine (1-18:0, 2-16:1) → H+ + palmitoleate + 1-acylglycerophosphoethanolamine (18:0)  (lipid particle)
   Genes: TGL4
   Evidence: PMID 22345606

1496. PE phospholipase A2 (1-18:1, 2-16:1), lipid particle, EC 3.1.1.3
   H2O + phosphatidylethanolamine (1-18:1, 2-16:1) → H+ + palmitoleate + 1-acylglycerophosphoethanolamine (18:1)  (lipid particle)
   Genes: TGL4
   Evidence: PMID 22345606

1497. raffinose invertase, EC 5.3.1.16
   raffinose → D-fructose + melibiose  (extracellular)
   Genes: HIS6
   Evidence: PMID 4967422

1498. isa IPC
   inositol-P-ceramide B' (C24) → 0.96 inositol-P-ceramide  (Golgi)

1499. isa complex sphingolipid
   inositol-P-ceramide → 0.806452 complex sphingolipid  (Golgi)

1500. isa IPC
   inositol-P-ceramide B' (C26) → inositol-P-ceramide  (Golgi)

1501. isa IPC
   inositol-P-ceramide C (C24) → 0.96 inositol-P-ceramide  (Golgi)

1502. isa IPC
   inositol-P-ceramide C (C26) → inositol-P-ceramide  (Golgi)

1503. isa IPC
   inositol-P-ceramide A (C24) → 0.96 inositol-P-ceramide  (Golgi)

1504. isa IPC
   inositol-P-ceramide A (C26) → inositol-P-ceramide  (Golgi)

1505. isa IPC
   inositol-P-ceramide B (C24) → 0.96 inositol-P-ceramide  (Golgi)

1506. isa IPC
   inositol-P-ceramide B (C26) → inositol-P-ceramide  (Golgi)

1507. isa IPC
   inositol-P-ceramide D (C24) → 0.96 inositol-P-ceramide  (Golgi)

1508. isa IPC
   inositol-P-ceramide D (C26) → inositol-P-ceramide  (Golgi)

1509. isa IPC
   inositol-P-ceramide B' (C24) → 0.96 inositol-P-ceramide  (endoplasmic reticulum)

1510. isa IPC
   inositol-P-ceramide B' (C26) → inositol-P-ceramide  (endoplasmic reticulum)

1511. isa IPC
   inositol-P-ceramide C (C24) → 0.96 inositol-P-ceramide  (endoplasmic reticulum)

1512. isa IPC
   inositol-P-ceramide C (C26) → inositol-P-ceramide  (endoplasmic reticulum)

1513. isa IPC
   inositol-P-ceramide A (C24) → 0.96 inositol-P-ceramide  (endoplasmic reticulum)

1514. isa IPC
   inositol-P-ceramide A (C26) → inositol-P-ceramide  (endoplasmic reticulum)

1515. isa IPC
   inositol-P-ceramide B (C24) → 0.96 inositol-P-ceramide  (endoplasmic reticulum)

1516. isa IPC
   inositol-P-ceramide B (C26) → inositol-P-ceramide  (endoplasmic reticulum)

1517. isa IPC
   inositol-P-ceramide D (C24) → 0.96 inositol-P-ceramide  (endoplasmic reticulum)

1518. isa IPC
   inositol-P-ceramide D (C26) → inositol-P-ceramide  (endoplasmic reticulum)

1519. isa IPC
   inositol-P-ceramide B' (C24) → 0.96 inositol-P-ceramide  (mitochondrion)

1520. isa complex sphingolipid
   inositol-P-ceramide → 0.806452 complex sphingolipid  (mitochondrion)

1521. isa IPC
   inositol-P-ceramide B' (C26) → inositol-P-ceramide  (mitochondrion)

1522. isa IPC
   inositol-P-ceramide C (C24) → 0.96 inositol-P-ceramide  (mitochondrion)

1523. isa IPC
   inositol-P-ceramide C (C26) → inositol-P-ceramide  (mitochondrion)

1524. isa IPC
   inositol-P-ceramide A (C24) → 0.96 inositol-P-ceramide  (mitochondrion)

1525. isa IPC
   inositol-P-ceramide A (C26) → inositol-P-ceramide  (mitochondrion)

1526. isa IPC
   inositol-P-ceramide B (C24) → 0.96 inositol-P-ceramide  (mitochondrion)

1527. isa IPC
   inositol-P-ceramide B (C26) → inositol-P-ceramide  (mitochondrion)

1528. isa IPC
   inositol-P-ceramide D (C24) → 0.96 inositol-P-ceramide  (mitochondrion)

1529. isa IPC
   inositol-P-ceramide D (C26) → inositol-P-ceramide  (mitochondrion)

1530. isa M(IP)2C
   inositol phosphomannosylinositol phosphoceramide A (C24) → 0.967742 inositol phosphomannosylinositol phosphoceramide  (Golgi)

1531. isa complex sphingolipid
   inositol phosphomannosylinositol phosphoceramide → complex sphingolipid  (Golgi)

1532. isa M(IP)2C
   inositol phosphomannosylinositol phosphoceramide A (C26) → inositol phosphomannosylinositol phosphoceramide  (Golgi)

1533. isa M(IP)2C
   inositol phosphomannosylinositol phosphoceramide B' (C24) → 0.967742 inositol phosphomannosylinositol phosphoceramide  (Golgi)

1534. isa M(IP)2C
   inositol phosphomannosylinositol phosphoceramide B' (C26) → inositol phosphomannosylinositol phosphoceramide  (Golgi)

1535. isa M(IP)2C
   inositol phosphomannosylinositol phosphoceramide B (C24) → 0.967742 inositol phosphomannosylinositol phosphoceramide  (Golgi)

1536. isa M(IP)2C
   inositol phosphomannosylinositol phosphoceramide B (C26) → inositol phosphomannosylinositol phosphoceramide  (Golgi)

1537. isa M(IP)2C
   inositol phosphomannosylinositol phosphoceramide C (C24) → 0.967742 inositol phosphomannosylinositol phosphoceramide  (Golgi)

1538. isa M(IP)2C
   inositol phosphomannosylinositol phosphoceramide C (C26) → inositol phosphomannosylinositol phosphoceramide  (Golgi)

1539. isa M(IP)2C
   inositol phosphomannosylinositol phosphoceramide D (C24) → 0.967742 inositol phosphomannosylinositol phosphoceramide  (Golgi)

1540. isa M(IP)2C
   inositol phosphomannosylinositol phosphoceramide D (C26) → inositol phosphomannosylinositol phosphoceramide  (Golgi)

1541. isa M(IP)2C
   inositol phosphomannosylinositol phosphoceramide A (C24) → 0.967742 inositol phosphomannosylinositol phosphoceramide  (endoplasmic reticulum)

1542. isa M(IP)2C
   inositol phosphomannosylinositol phosphoceramide A (C26) → inositol phosphomannosylinositol phosphoceramide  (endoplasmic reticulum)

1543. isa M(IP)2C
   inositol phosphomannosylinositol phosphoceramide B' (C24) → 0.967742 inositol phosphomannosylinositol phosphoceramide  (endoplasmic reticulum)

1544. isa M(IP)2C
   inositol phosphomannosylinositol phosphoceramide B' (C26) → inositol phosphomannosylinositol phosphoceramide  (endoplasmic reticulum)

1545. isa M(IP)2C
   inositol phosphomannosylinositol phosphoceramide B (C24) → 0.967742 inositol phosphomannosylinositol phosphoceramide  (endoplasmic reticulum)

1546. isa M(IP)2C
   inositol phosphomannosylinositol phosphoceramide B (C26) → inositol phosphomannosylinositol phosphoceramide  (endoplasmic reticulum)

1547. isa M(IP)2C
   inositol phosphomannosylinositol phosphoceramide C (C24) → 0.967742 inositol phosphomannosylinositol phosphoceramide  (endoplasmic reticulum)

1548. isa M(IP)2C
   inositol phosphomannosylinositol phosphoceramide C (C26) → inositol phosphomannosylinositol phosphoceramide  (endoplasmic reticulum)

1549. isa M(IP)2C
   inositol phosphomannosylinositol phosphoceramide D (C24) → 0.967742 inositol phosphomannosylinositol phosphoceramide  (endoplasmic reticulum)

1550. isa M(IP)2C
   inositol phosphomannosylinositol phosphoceramide D (C26) → inositol phosphomannosylinositol phosphoceramide  (endoplasmic reticulum)

1551. isa M(IP)2C
   inositol phosphomannosylinositol phosphoceramide A (C24) → 0.967742 inositol phosphomannosylinositol phosphoceramide  (mitochondrion)

1552. isa complex sphingolipid
   inositol phosphomannosylinositol phosphoceramide → complex sphingolipid  (mitochondrion)

1553. isa M(IP)2C
   inositol phosphomannosylinositol phosphoceramide A (C26) → inositol phosphomannosylinositol phosphoceramide  (mitochondrion)

1554. isa M(IP)2C
   inositol phosphomannosylinositol phosphoceramide B' (C24) → 0.967742 inositol phosphomannosylinositol phosphoceramide  (mitochondrion)

1555. isa M(IP)2C
   inositol phosphomannosylinositol phosphoceramide B' (C26) → inositol phosphomannosylinositol phosphoceramide  (mitochondrion)

1556. isa M(IP)2C
   inositol phosphomannosylinositol phosphoceramide B (C24) → 0.967742 inositol phosphomannosylinositol phosphoceramide  (mitochondrion)

1557. isa M(IP)2C
   inositol phosphomannosylinositol phosphoceramide B (C26) → inositol phosphomannosylinositol phosphoceramide  (mitochondrion)

1558. isa M(IP)2C
   inositol phosphomannosylinositol phosphoceramide C (C24) → 0.967742 inositol phosphomannosylinositol phosphoceramide  (mitochondrion)

1559. isa M(IP)2C
   inositol phosphomannosylinositol phosphoceramide C (C26) → inositol phosphomannosylinositol phosphoceramide  (mitochondrion)

1560. isa M(IP)2C
   inositol phosphomannosylinositol phosphoceramide D (C24) → 0.967742 inositol phosphomannosylinositol phosphoceramide  (mitochondrion)

1561. isa M(IP)2C
   inositol phosphomannosylinositol phosphoceramide D (C26) → inositol phosphomannosylinositol phosphoceramide  (mitochondrion)

1562. isa MIPC
   mannosylinositol phosphorylceramide B' (C24) → 0.964286 mannosylinositol phosphorylceramide  (endoplasmic reticulum)